Methane metabolism in an organism or community that the file does not name
Subsystem of MEint1091 (celawson87/reverseEcology), a genome-scale metabolic model of an organism or community that the file does not name. It holds 4 reactions and 4 genes.
The model file names no subsystems; reactions are grouped by the subsystem or pathway that their identifiers have in BiGG, VMH, KEGG or MetaCyc, so a group may be only a fragment of its pathway.

reaction | equation | compartment | EC | gene rule | PMID
rxn03085_c: 5,10-Methylenetetrahydromethanopterin:coenzyme-F420 oxidoreductase | 5,10-Methylenetetrahydromethanopterin + Reduced coenzyme F420 ⇌ Coenzyme F420 + 5-Methyl-H4MPT | cytosol | 1.5.98.2, 1.5.99.11 | MEint1091_CDS_3046 | -
rxn00786_c: D-Fructose-1,6-bisphosphate D-glyceraldehyde-3-phosphate-lyase | D-fructose-1,6-bisphosphate ⇌ Glycerone-phosphate + Glyceraldehyde3-phosphate | cytosol | 4.1.2.13 | MEint1091_CDS_3664 | -
rxn00545_c: ATP:D-fructose-6-phosphate 1-phosphotransferase | D-fructose-6-phosphate + ATP ⇌ ADP + D-fructose-1,6-bisphosphate | cytosol | 2.7.1.11 | MEint1091_CDS_2323 | -
rxn00549_c: D-Fructose-1,6-bisphosphate 1-phosphohydrolase | H2O + D-fructose-1,6-bisphosphate → H+ + Phosphate + D-fructose-6-phosphate | cytosol | 3.1.3.11 | MEint1091_CDS_2235 | -